Kineococcus_radiotolerans_SRS30216_SEED_model (yw595/SEED): Threonine and Homoserine Biosynthesis
Organism: Kineococcus radiotolerans SRS30216 = ATCC BAA-149
4 reactions and 5 genes.

1. ATP:L-aspartate 4-phosphotransferase, EC 2.7.2.4
   ATP + L-Aspartate + H+ ⇌ ADP + 4-Phospho-L-aspartate  (cytosol)
   Genes: peg.2712

2. L-Aspartate-4-semialdehyde:NADP+ oxidoreductase (phosphorylating), EC 1.2.1.11
   NADPH + 4-Phospho-L-aspartate → NADP + Phosphate + L-Aspartate4-semialdehyde  (cytosol)
   Genes: peg.2711

3. L-Homoserine:NAD+ oxidoreductase, EC 1.1.1.3
   NAD + L-Homoserine ⇌ NADH + H+ + L-Aspartate4-semialdehyde  (cytosol)
   Genes: (peg.1173) or (peg.4472)

4. O-Phospho-L-homoserine phospho-lyase (adding water), EC 4.2.99.2
   H2O + O-Phospho-L-homoserine → Phosphate + H+ + L-Threonine  (cytosol)
   Genes: peg.1174